AGORA2 Campylobacter coli LMG 9853: Citric acid cycle
Organism: Campylobacter coli LMG 9853
20 reactions and 21 genes.

1. succinate dehyrdogenase (SUCD4), EC 1.3.99.1
   FADH2 + Ubiquinone-8 <=> FAD + Ubiquinol-8  (cytosol)
   Genes: CCO81_RS07180 and CCO81_RS07185

2. aconitase (half-reaction A, Citrate hydro-lyase) (ACONTa), EC 4.2.1.3
   Citrate <=> cis-Aconitate + H2O  (cytosol)
   Genes: CCO81_RS00830

3. aconitase (half-reaction B, Isocitrate hydro-lyase) (ACONTb), EC 4.2.1.3
   cis-Aconitate + H2O <=> Isocitrate  (cytosol)
   Genes: CCO81_RS00830

4. Isocitrate Dehydrogenase (NADP) (ICDHy), EC 1.1.1.42
   Isocitrate + NADP+ => 2-Oxoglutarate + CO2 + NADPH  (cytosol)
   Genes: 887307.3.141_10.peg or 887307.3.141_10.peg

5. 2-oxoglutarate synthase (rev) (OOR2r), EC 1.2.7.3
   CO2 + Reduced ferredoxin + Succinyl-CoA <=> 2-Oxoglutarate + CoA + Oxidized ferredoxin + H+  (cytosol)
   Genes: 887307.3.145_16.peg or 887307.3.146_14.peg or 887307.3.147_15.peg or 887307.3.148_17.peg

6. Citrate Lyase (CITL), EC 4.1.3.6
   Citrate => Acetate + Oxaloacetate  (cytosol)
   Genes: CCO81_RS03415

7. citrate synthase (CS), EC 2.3.3.1, 2.3.3.16, 2.3.3.3
   Acetyl-CoA + H2O + Oxaloacetate => Citrate + CoA + H+  (cytosol)

8. Oxaloacetate synthase, reversible (OAASr), EC 2.3.3.1, 2.3.3.3, 4.1.3.7
   Citrate + CoA + H+ <=> Acetyl-CoA + H2O + Oxaloacetate  (cytosol)
   Genes: 887307.3.534.peg

9. Malate Dehydrogenase (MDH), EC 1.1.1.299, 1.1.1.37
   L-malate + NAD+ <=> H+ + NADH + Oxaloacetate  (cytosol)
   Genes: 887307.3.142_38.peg

10. ITP oxaloacetate carboxy lyase adding ITP phosphoenolpyruvate forming, irreversible (OAACLi)
   ITP(3-) + Oxaloacetate => CO2 + IDP(3-) + Phosphoenolpyruvate  (cytosol)
   Genes: CCO81_RS00895

11. phosphoenolpyruvate carboxykinase (PPCK), EC 4.1.1.49
   ATP + Oxaloacetate => ADP + CO2 + Phosphoenolpyruvate  (cytosol)
   Genes: 887307.3.1367_20.peg

12. fumarate reductase (FRD2), EC 1.3.99.1
   Fumarate + Menaquinol 8 => Menaquinone 8 + Succinate  (cytosol)
   Genes: CCO81_RS07180 or unknown genes and FOC43_RS05420 and unknown gene) or (CCO81_RS07180 and CCO81_RS07185)

13. Malate dehydrogenase (menaquinone 8 as acceptor) (MDH3), EC 1.1.5.4
   L-malate + Menaquinone 8 => Menaquinol 8 + Oxaloacetate  (cytosol)
   Genes: 887307.3.277_40.peg

14. succinate dehydrogenase (SUCD1), EC 1.3.5.2
   FAD + Succinate <=> FADH2 + Fumarate  (cytosol)
   Genes: (unknown gene and CCO81_RS07180 and CCO81_RS07185) or FOC43_RS05420

15. fumarate reductase (FRD7), EC 1.3.99.1
   Fumarate + Ubiquinol-8 => Ubiquinone-8 + Succinate  (cytosol)

16. succinate dehydrogenase (irreversible) (SUCDi), EC 1.3.5.2
   Ubiquinone-8 + Succinate => Fumarate + Ubiquinol-8  (cytosol)

17. Fumarase (FUM), EC 4.2.1.2
   Fumarate + H2O <=> L-malate  (cytosol)
   Genes: 887307.3.229_36.peg or 887307.3.779_36.peg

18. (S)-Malate:FAD oxidoreductase, irreversible (MALFADOi)
   FAD + L-malate => FADH2 + Oxaloacetate  (cytosol)
   Genes: WP_002837713.1 or CCO81_RS07100

19. Malate dehydrogenase (ubiquinone 8 as acceptor) (MDH2), EC 1.1.5.4
   L-malate + Ubiquinone-8 => Oxaloacetate + Ubiquinol-8  (cytosol)
   Genes: 887307.3.277_40.peg

20. succinyl-CoA synthetase (ADP-forming) (SUCOAS), EC 6.2.1.5
   ATP + CoA + Succinate <=> ADP + phosphate + Succinyl-CoA  (cytosol)
   Genes: 887307.3.143_21.peg or 887307.3.144_20.peg